One subsystem of blankName (saracardoso/Metabolic_Models), a genome-scale metabolic model of Homo sapiens: 74 reactions and 66 genes.

reaction | equation | compartment | EC | gene rule | PMID
MAR00453 | glyceraldehyde + H+ + NADPH <=> glycerol + NADP+ | cytosol | 1.1.1.1, 1.1.1.2, 1.1.1.21, 1.1.1.72 | AKR1B1 or AKR1A1 or ADH6 or ADH1A or ADH7 or ADH1B or ADH5 or AKR1B10 or ADH4 or ADH1C | 11716357, 6753936, 6815419, 8916913, 9693960
MAR00456 | glyceraldehyde + H2O + NAD+ => glycerate + 2 H+ + NADH | cytosol | 1.2.1.3 | ALDH3A2 or ALDH2 or ALDH1B1 or ALDH9A1 or ALDH7A1 | 12705826, 170276, 6189823, 6285247, 8155713 Closed in the default model.
MAR00458 | glycerol + NADP+ => glyceraldehyde + H+ + NADPH | mitochondria | 1.1.1.1, 1.1.1.2, 1.1.1.21, 1.1.1.72 | AKR1B1 or AKR1A1 or ADH6 or ADH1A or ADH7 or ADH1B or ADH5 or AKR1B10 or ADH4 or ADH1C | 11716357, 6753936, 6815419, 8916913, 9693960
MAR00459 | glyceraldehyde + H2O + NAD+ => glycerate + 2 H+ + NADH | mitochondria | 1.2.1.3 | ALDH3A2 or ALDH2 or ALDH1B1 or ALDH9A1 or ALDH7A1 | 12705826, 170276, 6189823, 6285247, 8155713
MAR00486 | lauroyl-CoA + sn-glycerol-3-phosphate => 1-acylglycerol-3P-laur + CoA | cytosol | 2.3.1.15 | GPAM or GPAT3 or GPAT4 or GPAT2 | 12573444, 17170135, 17389595 Closed in the default model.
MAR00487 | sn-glycerol-3-phosphate + tridecanoyl-CoA => 1-acylglycerol-3P-tridec + CoA | cytosol | 2.3.1.15 | GPAM or GPAT3 or GPAT4 or GPAT2 | 12573444, 17170135, 17389595 Closed in the default model.
MAR00488 | myristoyl-CoA + sn-glycerol-3-phosphate => 1-acylglycerol-3P-myrist + CoA | cytosol | 2.3.1.15 | GPAM or GPAT3 or GPAT4 or GPAT2 | 12573444, 17170135, 17389595 Closed in the default model.
MAR00489 | (9E)-tetradecenoyl-CoA + sn-glycerol-3-phosphate => 1-acylglycerol-3P-9-tetrade + CoA | cytosol | 2.3.1.15 | GPAM or GPAT3 or GPAT4 or GPAT2 | 12573444, 17170135, 17389595 Closed in the default model.
MAR00490 | (7Z)-tetradecenoyl-CoA + sn-glycerol-3-phosphate => 1-acylglycerol-3P-7-tetrade + CoA | cytosol | 2.3.1.15 | GPAM or GPAT3 or GPAT4 or GPAT2 | 12573444, 17170135, 17389595 Closed in the default model.
MAR00491 | 5-tetradecenoyl-CoA + sn-glycerol-3-phosphate => 1-acylglycerol-3P-5-tetrade + CoA | cytosol | 2.3.1.15 | GPAM or GPAT3 or GPAT4 or GPAT2 | 12573444, 17170135, 17389595 Closed in the default model.
MAR00492 | pentadecanoyl-CoA + sn-glycerol-3-phosphate => 1-acylglycerol-3P-pentade + CoA | cytosol | 2.3.1.15 | GPAM or GPAT3 or GPAT4 or GPAT2 | 12573444, 17170135, 17389595 Closed in the default model.
MAR00493 | palmitoyl-CoA + sn-glycerol-3-phosphate => 1-acylglycerol-3P-palm + CoA | cytosol | 2.3.1.15 | GPAM or GPAT3 or GPAT4 or GPAT2 | 12573444, 17170135, 17389595 Closed in the default model.
MAR00494 | palmitoleoyl-CoA + sn-glycerol-3-phosphate => 1-acylglycerol-3P-palmn + CoA | cytosol | 2.3.1.15 | GPAM or GPAT3 or GPAT4 or GPAT2 | 12573444, 17170135, 17389595 Closed in the default model.
MAR00495 | 7-hexadecenoyl-CoA + sn-glycerol-3-phosphate => 1-acylglycerol-3P-7-hexade + CoA | cytosol | 2.3.1.15 | GPAM or GPAT3 or GPAT4 or GPAT2 | 12573444, 17170135, 17389595 Closed in the default model.
MAR00496 | heptadecanoyl-CoA + sn-glycerol-3-phosphate => 1-acylglycerol-3P-heptade + CoA | cytosol | 2.3.1.15 | GPAM or GPAT3 or GPAT4 or GPAT2 | 12573444, 17170135, 17389595 Closed in the default model.
MAR00497 | (10Z)-heptadecenoyl-CoA + sn-glycerol-3-phosphate => 1-acylglycerol-3P-10-heptade + CoA | cytosol | 2.3.1.15 | GPAM or GPAT3 or GPAT4 or GPAT2 | 12573444, 17170135, 17389595 Closed in the default model.
MAR00498 | 9-heptadecenoyl-CoA + sn-glycerol-3-phosphate => 1-acylglycerol-3P-9-heptade + CoA | cytosol | 2.3.1.15 | GPAM or GPAT3 or GPAT4 or GPAT2 | 12573444, 17170135, 17389595 Closed in the default model.
MAR00499 | sn-glycerol-3-phosphate + stearoyl-CoA => 1-acylglycerol-3P-stea + CoA | cytosol | 2.3.1.15 | GPAM or GPAT3 or GPAT4 or GPAT2 | 12573444, 17170135, 17389595 Closed in the default model.
MAR00500 | (13Z)-octadecenoyl-CoA + sn-glycerol-3-phosphate => 1-acylglycerol-3P-13-octade + CoA | cytosol | 2.3.1.15 | GPAM or GPAT3 or GPAT4 or GPAT2 | 12573444, 17170135, 17389595 Closed in the default model.
MAR00501 | cis-vaccenoyl-CoA + sn-glycerol-3-phosphate => 1-acylglycerol-3P-cis-vac + CoA | cytosol | 2.3.1.15 | GPAM or GPAT3 or GPAT4 or GPAT2 | 12573444, 17170135, 17389595 Closed in the default model.
MAR00502 | oleoyl-CoA + sn-glycerol-3-phosphate => 1-acylglycerol-3P-ol + CoA | cytosol | 2.3.1.15 | GPAM or GPAT3 or GPAT4 or GPAT2 | 12573444, 17170135, 17389595 Closed in the default model.
MAR00503 | (9E)-octadecenoyl-CoA + sn-glycerol-3-phosphate => 1-acylglycerol-3P-9-octade + CoA | cytosol | 2.3.1.15 | GPAM or GPAT3 or GPAT4 or GPAT2 | 12573444, 17170135, 17389595 Closed in the default model.
MAR00504 | (7Z)-octadecenoyl-CoA + sn-glycerol-3-phosphate => 1-acylglycerol-3P-7-octade + CoA | cytosol | 2.3.1.15 | GPAM or GPAT3 or GPAT4 or GPAT2 | 12573444, 17170135, 17389595 Closed in the default model.
MAR00505 | (6Z,9Z)-octadecadienoyl-CoA + sn-glycerol-3-phosphate => 1-acylglycerol-3P-6,9-octa + CoA | cytosol | 2.3.1.15 | GPAM or GPAT3 or GPAT4 or GPAT2 | 12573444, 17170135, 17389595 Closed in the default model.
MAR00506 | nonadecanoyl-CoA + sn-glycerol-3-phosphate => 1-acylglycerol-3P-nanode + CoA | cytosol | 2.3.1.15 | GPAM or GPAT3 or GPAT4 or GPAT2 | - Closed in the default model.
MAR00507 | eicosanoyl-CoA + sn-glycerol-3-phosphate => 1-acylglycerol-3P-eico + CoA | cytosol | 2.3.1.15 | GPAM or GPAT3 or GPAT4 or GPAT2 | 12573444, 17170135, 17389595 Closed in the default model.
MAR00508 | (13Z)-eicosenoyl-CoA + sn-glycerol-3-phosphate => 1-acylglycerol-3P-13-eicose + CoA | cytosol | 2.3.1.15 | GPAM or GPAT3 or GPAT4 or GPAT2 | 12573444, 17170135, 17389595 Closed in the default model.
MAR00509 | (11Z)-eicosenoyl-CoA + sn-glycerol-3-phosphate => 1-acylglycerol-3P-11-eico + CoA | cytosol | 2.3.1.15 | GPAM or GPAT3 or GPAT4 or GPAT2 | 12573444, 17170135, 17389595 Closed in the default model.
MAR00510 | 9-eicosenoyl-CoA + sn-glycerol-3-phosphate => 1-acylglycerol-3P-9-eicose + CoA | cytosol | 2.3.1.15 | GPAM or GPAT3 or GPAT4 or GPAT2 | 12573444, 17170135, 17389595 Closed in the default model.
MAR00511 | (8Z,11Z)-eicosadienoyl-CoA + sn-glycerol-3-phosphate => 1-acylglycerol-3P-8,11-eico + CoA | cytosol | 2.3.1.15 | GPAM or GPAT3 or GPAT4 or GPAT2 | 12573444, 17170135, 17389595 Closed in the default model.
MAR00512 | (5Z,8Z,11Z)-eicosatrienoyl-CoA + sn-glycerol-3-phosphate => 1-acylglycerol-3P-5,8,11-eico + CoA | cytosol | 2.3.1.15 | GPAM or GPAT3 or GPAT4 or GPAT2 | 12573444, 17170135, 17389595 Closed in the default model.
MAR00513 | heneicosanoyl-CoA + sn-glycerol-3-phosphate => 1-acylglycerol-3P-heneico + CoA | cytosol | 2.3.1.15 | GPAM or GPAT3 or GPAT4 or GPAT2 | - Closed in the default model.
MAR00514 | docosanoyl-CoA + sn-glycerol-3-phosphate => 1-acylglycerol-3P-docosa + CoA | cytosol | 2.3.1.15 | GPAM or GPAT3 or GPAT4 or GPAT2 | 12573444, 17170135, 17389595 Closed in the default model.
MAR00515 | (13Z)-docosenoyl-CoA + sn-glycerol-3-phosphate => 1-acylglycerol-3P-13-docose + CoA | cytosol | 2.3.1.15 | GPAM or GPAT3 or GPAT4 or GPAT2 | 12573444, 17170135, 17389595 Closed in the default model.
MAR00516 | (11Z)-docosenoyl-CoA + sn-glycerol-3-phosphate => 1-acylglycerol-3P-11-docose + CoA | cytosol | 2.3.1.15 | GPAM or GPAT3 or GPAT4 or GPAT2 | 12573444, 17170135, 17389595 Closed in the default model.
MAR00517 | sn-glycerol-3-phosphate + tricosanoyl-CoA => 1-acylglycerol-3P-trico + CoA | cytosol | 2.3.1.15 | GPAM or GPAT3 or GPAT4 or GPAT2 | 12573444, 17170135, 17389595 Closed in the default model.
MAR00518 | sn-glycerol-3-phosphate + tetracosanoyl-CoA => 1-acylglycerol-3P-tetraco + CoA | cytosol | 2.3.1.15 | GPAM or GPAT3 or GPAT4 or GPAT2 | 12573444, 17170135, 17389595 Closed in the default model.
MAR00519 | (15Z)-tetracosenoyl-CoA + sn-glycerol-3-phosphate => 1-acylglycerol-3P-15-tetra + CoA | cytosol | 2.3.1.15 | GPAM or GPAT3 or GPAT4 or GPAT2 | 12573444, 17170135, 17389595 Closed in the default model.
MAR00520 | hexacosanoyl-CoA + sn-glycerol-3-phosphate => 1-acylglycerol-3P-hexacosa + CoA | cytosol | 2.3.1.15 | GPAM or GPAT3 or GPAT4 or GPAT2 | 12573444, 17170135, 17389595 Closed in the default model.
MAR00521 | hexacosenoyl-CoA + sn-glycerol-3-phosphate => 1-acylglycerol-3P-hexecose + CoA | cytosol | 2.3.1.15 | GPAM or GPAT3 or GPAT4 or GPAT2 | 12573444, 17170135, 17389595 Closed in the default model.
MAR00522 | linolenoyl-CoA + sn-glycerol-3-phosphate => 1-acylglycerol-3P-linolen + CoA | cytosol | 2.3.1.15 | GPAM or GPAT3 or GPAT4 or GPAT2 | 12573444, 17170135, 17389595 Closed in the default model.
MAR00523 | (6Z,9Z,12Z,15Z)-octadecatetraenoyl-CoA + sn-glycerol-3-phosphate => 1-acylglycerol-3P-6,9,12,15-octa + CoA | cytosol | 2.3.1.15 | GPAM or GPAT3 or GPAT4 or GPAT2 | 12573444, 17170135, 17389595 Closed in the default model.
MAR00524 | (8Z,11Z,14Z,17Z)-eicosatetraenoyl-CoA + sn-glycerol-3-phosphate => 1-acylglycerol-3P-8,11,14,17-eico + CoA | cytosol | 2.3.1.15 | GPAM or GPAT3 or GPAT4 or GPAT2 | 12573444, 17170135, 17389595 Closed in the default model.
MAR00525 | (5Z,8Z,11Z,14Z,17Z)-eicosapentaenoyl-CoA + sn-glycerol-3-phosphate => 1-acylglycerol-3P-5,8,11,14,17-eico + CoA | cytosol | 2.3.1.15 | GPAM or GPAT3 or GPAT4 or GPAT2 | 12573444, 17170135, 17389595 Closed in the default model.
MAR00526 | (7Z,10Z,13Z,16Z,19Z)-docosapentaenoyl-CoA + sn-glycerol-3-phosphate => 1-acylglycerol-3P-7,10,13,16,19-docosa + CoA | cytosol | 2.3.1.15 | GPAM or GPAT3 or GPAT4 or GPAT2 | 12573444, 17170135, 17389595 Closed in the default model.
MAR00527 | (9Z,12Z,15Z,18Z,21Z)-tetracosapentaenoyl-CoA + sn-glycerol-3-phosphate => 1-acylglycerol-3P-9,12,15,18,21-tetra + CoA | cytosol | 2.3.1.15 | GPAM or GPAT3 or GPAT4 or GPAT2 | 12573444, 17170135, 17389595 Closed in the default model.
MAR00528 | (6Z,9Z,12Z,15Z,18Z,21Z)-tetracosahexaenoyl-CoA + sn-glycerol-3-phosphate => 1-acylglycerol-3P-6,9,12,15,18,21-tetra + CoA | cytosol | 2.3.1.15 | GPAM or GPAT3 or GPAT4 or GPAT2 | 12573444, 17170135, 17389595 Closed in the default model.
MAR00529 | (4Z,7Z,10Z,13Z,16Z,19Z)-docosahexaenoyl-CoA + sn-glycerol-3-phosphate => 1-acylglycerol-3P-4,7,10,13,16,19-doco + CoA | cytosol | 2.3.1.15 | GPAM or GPAT3 or GPAT4 or GPAT2 | 12573444, 17170135, 17389595 Closed in the default model.
MAR00530 | (11Z,14Z,17Z)-eicosatrienoyl-CoA + sn-glycerol-3-phosphate => 1-acylglycerol-3P-11,14,17-eico + CoA | cytosol | 2.3.1.15 | GPAM or GPAT3 or GPAT4 or GPAT2 | 12573444, 17170135, 17389595 Closed in the default model.
MAR00531 | 13,16,19-docosatrienoyl-CoA + sn-glycerol-3-phosphate => 1-acylglycerol-3P-13,16,19-doco + CoA | cytosol | 2.3.1.15 | GPAM or GPAT3 or GPAT4 or GPAT2 | 12573444, 17170135, 17389595 Closed in the default model.
MAR00532 | 10,13,16,19-docosatetraenoyl-CoA + sn-glycerol-3-phosphate => 1-acylglycerol-3P-10,13,16,19-doco + CoA | cytosol | 2.3.1.15 | GPAM or GPAT3 or GPAT4 or GPAT2 | 12573444, 17170135, 17389595 Closed in the default model.
MAR00533 | 12,15,18,21-tetracosatetraenoyl-CoA + sn-glycerol-3-phosphate => 1-acylglycerol-3P-12,15,18,21-tetra + CoA | cytosol | 2.3.1.15 | GPAM or GPAT3 or GPAT4 or GPAT2 | 12573444, 17170135, 17389595 Closed in the default model.
MAR00534 | linoleoyl-CoA + sn-glycerol-3-phosphate => 1-acylglycerol-3P-lin + CoA | cytosol | 2.3.1.15 | GPAM or GPAT3 or GPAT4 or GPAT2 | 12573444, 17170135, 17389595 Closed in the default model.
MAR00535 | gamma-linolenoyl-CoA + sn-glycerol-3-phosphate => 1-acylglycerol-3P-gamma-lin + CoA | cytosol | 2.3.1.15 | GPAM or GPAT3 or GPAT4 or GPAT2 | 12573444, 17170135, 17389595 Closed in the default model.
MAR00536 | dihomo-gamma-linolenoyl-CoA + sn-glycerol-3-phosphate => 1-acylglycerol-3P-dihomo-gamma + CoA | cytosol | 2.3.1.15 | GPAM or GPAT3 or GPAT4 or GPAT2 | 12573444, 17170135, 17389595 Closed in the default model.
MAR00537 | arachidonyl-CoA + sn-glycerol-3-phosphate => 1-acylglycerol-3P-arach + CoA | cytosol | 2.3.1.15 | GPAM or GPAT3 or GPAT4 or GPAT2 | 12573444, 17170135, 17389595 Closed in the default model.
MAR00538 | (7Z,10Z,13Z,16Z)-docosatetraenoyl-CoA + sn-glycerol-3-phosphate => 1-acylglycerol-3P-7,10,13,16-docosa + CoA | cytosol | 2.3.1.15 | GPAM or GPAT3 or GPAT4 or GPAT2 | 12573444, 17170135, 17389595 Closed in the default model.
MAR00539 | (9Z,12Z,15Z,18Z)-tetracosatetraenoyl-CoA + sn-glycerol-3-phosphate => 1-acylglycerol-3P-9,12,15,18-tetraco + CoA | cytosol | 2.3.1.15 | GPAM or GPAT3 or GPAT4 or GPAT2 | 12573444, 17170135, 17389595 Closed in the default model.
MAR00540 | (6Z,9Z,12Z,15Z,18Z)-tetracosapentaenoyl-CoA + sn-glycerol-3-phosphate => 1-acylglycerol-3P-6,9,12,15,18-tetraco + CoA | cytosol | 2.3.1.15 | GPAM or GPAT3 or GPAT4 or GPAT2 | 12573444, 17170135, 17389595 Closed in the default model.
MAR00541 | (4Z,7Z,10Z,13Z,16Z)-docosapentaenoyl-CoA + sn-glycerol-3-phosphate => 1-acylglycerol-3P-4,7,10,13,16-docosa + CoA | cytosol | 2.3.1.15 | GPAM or GPAT3 or GPAT4 or GPAT2 | 12573444, 17170135, 17389595 Closed in the default model.
MAR00542 | (11Z,14Z)-eicosadienoyl-CoA + sn-glycerol-3-phosphate => 1-acylglycerol-3P-11,14-eicosa + CoA | cytosol | 2.3.1.15 | GPAM or GPAT3 or GPAT4 or GPAT2 | 12573444, 17170135, 17389595 Closed in the default model.
MAR00543 | (13Z,16Z)-docosadienoyl-CoA + sn-glycerol-3-phosphate => 1-acylglycerol-3P-13,16-docosa + CoA | cytosol | 2.3.1.15 | GPAM or GPAT3 or GPAT4 or GPAT2 | 12573444, 17170135, 17389595 Closed in the default model.
MAR00544 | 10,13,16-docosatrienoyl-CoA + sn-glycerol-3-phosphate => 1-acylglycerol-3P-10,13,16-docosa + CoA | cytosol | 2.3.1.15 | GPAM or GPAT3 or GPAT4 or GPAT2 | 12573444, 17170135, 17389595 Closed in the default model.
MAR00673 | 1-acylglycerol-LD-TG1 pool + ATP => ADP + H+ + 1-acylglycerol-3P pool | cytosol | 2.7.1.94 | AGK | -
MAR00588 | 1-acylglycerol-3P pool + acyl-CoA pool => CoA + phosphatidate-LD-TAG pool | cytosol | 2.3.1.51 | ABHD5 or AGPAT4 or MBOAT2 or AGPAT5 or AGPAT3 or AGPAT2 or MBOAT1 or LCLAT1 or AGPAT1 | 16620771
MAR00596 | H2O + phosphatidate-LD-TAG pool => 1,2-diacylglycerol-LD-TAG pool + Pi | cytosol | 3.1.3.4 | PLPP1 or LPIN2 or PLPPR2 or PLPPR4 or PLPPR3 or LPIN3 or LPIN1 or PLPP2 or PLPP5 or PLPP3 or PLPP4 | 15258914, 8403799 Closed in the default model.
MAR00674 | 1-acylglycerol-LD-PC pool + ATP => ADP + H+ + 1-acylglycerol-3P pool | cytosol | 2.7.1.94 | AGK | -
MAR00675 | 1-acylglycerol-LD-PE pool + ATP => ADP + H+ + 1-acylglycerol-3P pool | cytosol | 2.7.1.94 | AGK | -
MAR00676 | 1-acylglycerol-LD-PS pool + ATP => ADP + H+ + 1-acylglycerol-3P pool | cytosol | 2.7.1.94 | AGK | -
MAR00677 | 1-acylglycerol-LD-PI pool + ATP => ADP + H+ + 1-acylglycerol-3P pool | cytosol | 2.7.1.94 | AGK | -
MAR00678 | 1-acylglycerol-LD-SM pool + ATP => ADP + H+ + 1-acylglycerol-3P pool | cytosol | 2.7.1.94 | AGK | -
MAR04296 | ethanolamine-phosphate + H2O => acetaldehyde + H+ + NH3 + Pi | cytosol | 4.2.3.2 | ETNPPL | 5498429 Closed in the default model.
MAR04390 | DHAP + H2O => glycerone + Pi | extracellular | 3.1.3.1 | ALPL or ALPP or ALPG or ALPI | 1730777, 3042787 Closed in the default model.
MAR05254 | H2O + PC-LD pool => 2-lysolecithin pool + H+ + fatty acid pool | lysosome | 3.1.1.4 | PLA2G10 or PLA2G3 or PLA2G4C or PLA2G4A or PLA2G2D or PLA2G12A or PLA2G5 or PLA2G12B or PLA2G2F or PLA2G4D or PLB1 or PLA2G4F or JMJD7-PLA2G4B or PLA2G1B or PLAAT3 or PLA2G6 or PLA2G2C or PLA2G4E or PLA2G2A or PLA2G2E or PLA2G4B | 11275266, 14744027, 7356635 Closed in the default model.

Genes: AKR1B1, AKR1A1, ADH6, ADH1A, ADH7, ADH1B, ADH5, AKR1B10, ADH4, ADH1C, ALDH3A2, ALDH2, ALDH1B1, ALDH9A1, ALDH7A1, GPAM, GPAT3, GPAT4, GPAT2, ABHD5, AGPAT4, MBOAT2, AGPAT5, AGPAT3, AGPAT2, MBOAT1, LCLAT1, AGPAT1, PLPP1, LPIN2, PLPPR2, PLPPR4, PLPPR3, LPIN3, LPIN1, PLPP2, PLPP5, PLPP3, PLPP4, AGK, ETNPPL, ALPL, ALPP, ALPG, ALPI, PLA2G10, PLA2G3, PLA2G4C, PLA2G4A, PLA2G2D, PLA2G12A, PLA2G5, PLA2G12B, PLA2G2F, PLA2G4D, PLB1, PLA2G4F, JMJD7-PLA2G4B, PLA2G1B, PLAAT3, PLA2G6, PLA2G2C, PLA2G4E, PLA2G2A, PLA2G2E, PLA2G4B

Subsystem: Glycerolipid metabolism